Cardiolipin Biosynthesis CL(14:0/i-15:0/a-17:0/i-18:0) (SMP0203442)

Organism: Homo sapiens
Category: Metabolite Pathway / Metabolic

Summary
Cardiolipin (CL) is an important component of the inner mitochondrial membrane where it constitutes about 20% of the total lipid composition. It is essential for the optimal function of numerous enzymes that are involved in mitochondrial energy metabolism (Wikipedia). Cardiolipin biosynthesis occurs mainly in the mitochondria, but there also exists an alternative synthesis route for CDP-diacylglycerol that takes place in the endoplasmic reticulum. This second route may supplement this pathway. All membrane-localized enzymes are coloured dark green in the image. First, dihydroxyacetone phosphate (or glycerone phosphate) from glycolysis is used by the cytosolic enzyme glycerol-3-phosphate dehydrogenase [NAD(+)] to synthesize sn-glycerol 3-phosphate. Second, the mitochondrial outer membrane enzyme glycerol-3-phosphate acyltransferase esterifies an acyl-group to the sn-1 position of sn-glycerol 3-phosphate to form 1-acyl-sn-glycerol 3-phosphate (lysophosphatidic acid or LPA). Third, the enzyme 1-acyl-sn-glycerol-3-phosphate acyltransferase converts LPA into phosphatidic acid (PA or 1,2-diacyl-sn-glycerol 3-phosphate) by esterifying an acyl-group to the sn-2 position of the glycerol backbone. PA is then transferred to the inner mitochondrial membrane to continue cardiolipin synthesis. Fourth, magnesium-dependent phosphatidate cytidylyltransferase catalyzes the conversion of PA into CDP-diacylglycerol. Fifth, CDP-diacylglycerol--glycerol-3-phosphate 3-phosphatidyltransferase synthesizes phosphatidylglycerophosphate (PGP). Sixth, phosphatidylglycerophosphatase and protein-tyrosine phosphatase dephosphorylates PGP to form phosphatidylglycerol (PG). Last, cardiolipin synthase catalyzes the synthesis of cardiolipin by transferring a phosphatidyl group from a second CDP-diacylglycerol to PG. It requires a divalent metal cation cofactor.

Reactions among these elements
1. Dihydroxyacetone phosphate + NADH => Glycerol 3-phosphate + NAD; enzyme: Glycerol-3-phosphate dehydrogenase [NAD(+)], cytoplasmic (GPD1)
2. Tetradecanoyl-CoA  + Glycerol 3-phosphate => Coenzyme A + LysoPA(14:0/0:0); enzyme: Glycerol-3-phosphate acyltransferase (GPAM), glycerol-3-phosphate acyltransferase

Proteins
Glycerol-3-phosphate dehydrogenase [NAD(+)], cytoplasmic (GPD1, P21695); 1-Acyl-sn-glycerol-3-phosphate acyltransferase epsilon (AGPAT5, Q9NUQ2); Phosphatidate cytidylyltransferase 2 (CDS2, O95674); CDP-diacylglycerol--glycerol-3-phosphate 3-phosphatidyltransferase, mitochondrial (PGS1, Q32NB8); Phosphatidylglycerophosphatase and protein-tyrosine phosphatase 1 (PTPMT1, Q8WUK0); Cardiolipin synthase (CRLS1, Q9UJA2); Glycerol-3-phosphate acyltransferase

Genes in the diagram
GPAM

Metabolites
CDP-DG(a-17:0/i-18:0); Coenzyme A; Cytidine monophosphate; Cytidine triphosphate; Dihydroxyacetone phosphate; Glycerol 3-phosphate; Hydrogen Ion; Isopentadecanoyl-CoA; LysoPA(14:0/0:0); NAD; NADH; PA(14:0/i-15:0); PG(16:0/16:0); Phosphate; Pyrophosphate; Tetradecanoyl-CoA ; Water

References
PMID 16678169, PMID 21173190, PMID 22409430, PMID 16460752, PMID 24549054, PMID 7772607, PMID 14702039, PMID 17974005